Path2Models BMID000000142793: Caprolactam degradation
Organism: Propionibacterium acnes C1
1 reaction and 1 gene.
The model assigns no subsystems; reactions are grouped by the KEGG pathway of their KEGG reaction, so a group may be only a fragment of its pathway. Arrows are two-way because the pipeline did not curate directions.

1. (3S)-3-hydroxyacyl-CoA hydro-lyase, EC 4.2.1.17
   H2O + 2,3-didehydroadipoyl-CoA <=> 3-hydroxyadipyl-CoA  (intracellular)
   Genes: PAC1_09700